Nucleotide salvage pathway in Homo sapiens
Subsystem of Recon2.v04 (opencobra/cobratoolbox), a genome-scale metabolic model of Homo sapiens. It holds 3 reactions and 2 genes.

1. adenine phosphoribosyltransferase, EC 2.4.2.7
   Adenine + 5-Phospho-alpha-D-ribose 1-diphosphate → AMP + Diphosphate  (cytosol)
   Genes: APRT
   Evidence: PMID 14674717, 15196008

2. guanine phosphoribosyltransferase, EC 2.4.2.8
   5-Phospho-alpha-D-ribose 1-diphosphate + Guanine → Diphosphate + GMP  (cytosol)
   Genes: HPRT1
   Evidence: PMID 3008106, 6853490
   Note: Guanine and 6-mercaptopurine can replace hypoxanthine  EC added (2.4.2.7 makes the same reaction) IT

3. hypoxanthine phosphoribosyltransferase (Hypoxanthine), EC 2.4.2.8
   5-Phospho-alpha-D-ribose 1-diphosphate + Hypoxanthine → Diphosphate + IMP  (cytosol)
   Genes: HPRT1
   Evidence: PMID 3008106, 6853490
   Note: Guanine (see GUAPRT) and 6-mercaptopurine can replace hypoxanthine

Genes: APRT, HPRT1